A KEGG organism pathway
Organism: Staphylococcus aureus subsp. aureus ED133 (Prokaryotes > Bacteria > Bacilli > Staphylococcus)
Projected from a reference pathway through KEGG orthologs, so not all of it need apply to this organism.

Reactions:
L-Tyrosine => L-Tyrosyl-tRNA(Tyr). ATP + L-Tyrosine + tRNA(Tyr) <=> AMP + Diphosphate + L-Tyrosyl-tRNA(Tyr) (R02918, EC 6.1.1.1). Catalysed by tyrosyl-tRNA synthetase: SAOV_1715.
L-Alanine => L-Alanyl-tRNA. ATP + L-Alanine + tRNA(Ala) <=> AMP + Diphosphate + L-Alanyl-tRNA (R03038, EC 6.1.1.7). Catalysed by alanyl-tRNA synthetase: SAOV_1616.
L-Arginine => L-Arginyl-tRNA(Arg). ATP + L-Arginine + tRNA(Arg) <=> AMP + Diphosphate + L-Arginyl-tRNA(Arg) (R03646, EC 6.1.1.19). Catalysed by arginyl-tRNA synthetase: SAOV_0643.
L-Asparagine => L-Asparaginyl-tRNA(Asn). ATP + L-Asparagine + tRNA(Asn) <=> AMP + Diphosphate + L-Asparaginyl-tRNA(Asn) (R03648, EC 6.1.1.22). Catalysed by asparaginyl-tRNA synthetase: asnS (SAOV_1462).
L-Asparaginyl-tRNA(Asn) => L-Aspartyl-tRNA(Asn). L-Asparaginyl-tRNA(Asn) + L-Glutamate + Orthophosphate + ADP <=> L-Aspartyl-tRNA(Asn) + L-Glutamine + ATP + H2O (R04212, EC 6.3.5.6). Catalysed by aspartyl-tRNA(Asn)/glutamyl-tRNA(Gln) amidotransferase subunit A: SAOV_2000; aspartyl-tRNA(Asn)/glutamyl-tRNA(Gln) amidotransferase subunit B: SAOV_1999; aspartyl-tRNA(Asn)/glutamyl-tRNA(Gln) amidotransferase subunit C: SAOV_2001.
L-Cysteine => L-Cysteinyl-tRNA(Cys). ATP + L-Cysteine + tRNA(Cys) <=> AMP + Diphosphate + L-Cysteinyl-tRNA(Cys) (R03650, EC 6.1.1.16). Catalysed by cysteinyl-tRNA synthetase: cysS (SAOV_0565).
L-Glutamate => L-Glutamyl-tRNA(Gln). ATP + L-Glutamate + tRNA(Gln) <=> AMP + Diphosphate + L-Glutamyl-tRNA(Gln) (R03651, EC 6.1.1.24). Catalysed by nondiscriminating glutamyl-tRNA synthetase: gltS (SAOV_0563).
Glutaminyl-tRNA => L-Glutamyl-tRNA(Gln). Glutaminyl-tRNA + L-Glutamate + Orthophosphate + ADP <=> L-Glutamyl-tRNA(Gln) + L-Glutamine + ATP + H2O (R03905, EC 6.3.5.7). Catalysed by aspartyl-tRNA(Asn)/glutamyl-tRNA(Gln) amidotransferase subunit A: SAOV_2000; aspartyl-tRNA(Asn)/glutamyl-tRNA(Gln) amidotransferase subunit B: SAOV_1999; aspartyl-tRNA(Asn)/glutamyl-tRNA(Gln) amidotransferase subunit C: SAOV_2001.
Glycine => Glycyl-tRNA(Gly). ATP + Glycine + tRNA(Gly) <=> AMP + Diphosphate + Glycyl-tRNA(Gly) (R03654, EC 6.1.1.14). Catalysed by glycyl-tRNA synthetase: glyS (SAOV_1565).
L-Histidine => L-Histidyl-tRNA(His). ATP + L-Histidine + tRNA(His) <=> AMP + Diphosphate + L-Histidyl-tRNA(His) (R03655, EC 6.1.1.21). Catalysed by histidyl-tRNA synthetase: hisS (SAOV_1628).
L-Isoleucine => L-Isoleucyl-tRNA(Ile). ATP + L-Isoleucine + tRNA(Ile) <=> AMP + Diphosphate + L-Isoleucyl-tRNA(Ile) (R03656, EC 6.1.1.5). Catalysed by isoleucyl-tRNA synthetase: ileS (SAOV_1194).
L-Leucine => L-Leucyl-tRNA. ATP + L-Leucine + tRNA(Leu) <=> AMP + Diphosphate + L-Leucyl-tRNA (R03657, EC 6.1.1.4). Catalysed by leucyl-tRNA synthetase: SAOV_1744.
L-Lysine => L-Lysyl-tRNA. ATP + L-Lysine + tRNA(Lys) <=> AMP + Diphosphate + L-Lysyl-tRNA (R03658, EC 6.1.1.6). Catalysed by lysyl-tRNA synthetase, class II: SAOV_0540.
L-Methionine => L-Methionyl-tRNA. ATP + L-Methionine + tRNA(Met) <=> AMP + Diphosphate + L-Methionyl-tRNA (R03659, EC 6.1.1.10). Catalysed by methionyl-tRNA synthetase: metS (SAOV_0512).
L-Methionyl-tRNA + 10-Formyltetrahydrofolate <=> Tetrahydrofolate + N-Formylmethionyl-tRNA (R03940, EC 2.1.2.9). Catalysed by methionyl-tRNA formyltransferase: SAOV_1219.
L-Phenylalanine => L-Phenylalanyl-tRNA(Phe). ATP + L-Phenylalanine + tRNA(Phe) <=> AMP + Diphosphate + L-Phenylalanyl-tRNA(Phe) (R03660, EC 6.1.1.20). Catalysed by phenylalanyl-tRNA synthetase alpha chain: pheS (SAOV_1134); phenylalanyl-tRNA synthetase beta chain: pheT (SAOV_1135).
L-Proline => L-Prolyl-tRNA(Pro). ATP + L-Proline + tRNA(Pro) <=> AMP + Diphosphate + L-Prolyl-tRNA(Pro) (R03661, EC 6.1.1.15). Catalysed by prolyl-tRNA synthetase: SAOV_1265.
L-Serine => L-Seryl-tRNA(Ser). ATP + L-Serine + tRNA(Ser) <=> AMP + Diphosphate + L-Seryl-tRNA(Ser) (R03662, EC 6.1.1.11). Catalysed by seryl-tRNA synthetase: serS (SAOV_0009).
L-Threonine => L-Threonyl-tRNA(Thr). ATP + L-Threonine + tRNA(Thr) <=> AMP + Diphosphate + L-Threonyl-tRNA(Thr) (R03663, EC 6.1.1.3). Catalysed by threonyl-tRNA synthetase: thrS (SAOV_1671).
L-Tryptophan => L-Tryptophanyl-tRNA(Trp). ATP + L-Tryptophan + tRNA(Trp) <=> AMP + Diphosphate + L-Tryptophanyl-tRNA(Trp) (R03664, EC 6.1.1.2). Catalysed by tryptophanyl-tRNA synthetase: SAOV_0942c.
L-Valine => L-Valyl-tRNA(Val). ATP + L-Valine + tRNA(Val) <=> AMP + Diphosphate + L-Valyl-tRNA(Val) (R03665, EC 6.1.1.9). Catalysed by valyl-tRNA synthetase: valS (SAOV_1652).
L-Aspartate => L-Aspartyl-tRNA(Asp). tRNA(Asp) + L-Aspartate + ATP <=> L-Aspartyl-tRNA(Asp) + Diphosphate + AMP (R05577, EC 6.1.1.12). Catalysed by aspartyl-tRNA synthetase: aspS (SAOV_1627).
L-Glutamate => L-Glutamyl-tRNA(Glu). tRNA(Glu) + L-Glutamate + ATP <=> L-Glutamyl-tRNA(Glu) + Diphosphate + AMP (R05578, EC 6.1.1.24). Catalysed by nondiscriminating glutamyl-tRNA synthetase: gltS.
L-Serine => L-Seryl-tRNA(Sec). ATP + L-Serine + tRNA(Sec) <=> AMP + Diphosphate + L-Seryl-tRNA(Sec) (R08218, EC 6.1.1.11). Catalysed by seryl-tRNA synthetase: serS.

Other genes on the map:
SAOV_0549: tRNA-Ala [K14218]
SAOV_1874c: tRNA-Ala [K14218]
SAOV_1885c: tRNA-Ala [K14218]
SAOV_0547: tRNA-Arg [K14219]
SAOV_0806: tRNA-Arg [K14219]
SAOV_1173: tRNA-Arg [K14219]
SAOV_1876c: tRNA-Arg [K14219]
SAOV_0970c: tRNA-Asn [K14220]
SAOV_1820c: tRNA-Asn [K14220]
SAOV_2209c: tRNA-Asn [K14220]
SAOV_0019: tRNA-Asp [K14221]
SAOV_1824c: tRNA-Asp [K14221]
SAOV_1867: tRNA-Asp [K14221]
SAOV_1870C: tRNA-Asp [K14221]
SAOV_1860c: tRNA-Cys [K14222]
SAOV_1861c: tRNA-Gln [K14223]
SAOV_2205c: tRNA-Gln [K14223]
SAOV_0018: tRNA-Glu [K14224]
SAOV_1819c: tRNA-Glu [K14224]
SAOV_2208c: tRNA-Glu [K14224]
SAOV_0545: tRNA-Gly [K14225]
SAOV_1821c: tRNA-Gly [K14225]
SAOV_1858c: pseudogene [K14225]
SAOV_1859c: tRNA-Gly [K14225]
SAOV_1878c: tRNA-Gly [K14225]
SAOV_2102c: tRNA-Gly [K14225]
SAOV_1822c: tRNA-His [K14226]
SAOV_1862c: tRNA-His [K14226]
SAOV_1886c: tRNA-Ile [K14227]
SAOV_0546: tRNA-Leu [K14228]
SAOV_1857c: tRNA-Leu [K14228]
SAOV_1877c: tRNA-Leu [K14228]
SAOV_1879c: tRNA-Leu [K14228]
SAOV_2103c: tRNA-Leu [K14228]
SAOV_0544: tRNA-Lys [K14229]
SAOV_1880c: tRNA-Lys [K14229]
SAOV_2204c: tRNA-Lys [K14229]
SAOV_1825c: tRNA-Met [K14230]
SAOV_1868c: tRNA-Met [K14230]
SAOV_1872c: tRNA-Met [K14230]
SAOV_1873c: tRNA-Met [K14230]
SAOV_1823c: tRNA-Phe [K14231]
SAOV_1866c: tRNA-Phe [K14231]
SAOV_0548: tRNA-Pro [K14232]
SAOV_1875c: tRNA-Pro [K14232]
SAOV_0491: tRNA-Ser [K14233]
SAOV_0969c: tRNA-Ser [K14233]
SAOV_1818c: tRNA-Ser [K14233]
SAOV_1869c: tRNA-Ser [K14233]
SAOV_1871c: tRNA-Ser [K14233]
SAOV_0543: tRNA-Thr [K14234]
SAOV_1865c: tRNA-Thr [K14234]
SAOV_1881c: tRNA-Thr [K14234]
SAOV_1863c: tRNA-Trp [K14235]
SAOV_1864c: tRNA-Tyr [K14236]
SAOV_2206c: tRNA-Tyr [K14236]
SAOV_0542: tRNA-Val [K14237]
SAOV_1882c: tRNA-Val [K14237]
SAOV_2207c: tRNA-Val [K14237]

Name of this pathway: Aminoacyl-tRNA biosynthesis - Staphylococcus aureus subsp. aureus ED133
KEGG pathway sue00970
Class: Genetic Information Processing > Translation
